Reactions with no subsystem in an organism or community that the file does not name
Subsystem of marinum_gcf (tomstoten/bionetwork_project), a genome-scale metabolic model of an organism or community that the file does not name. It holds 121 reactions.

reaction | equation | compartment | EC | gene rule | PMID
rxn09467_c: Fatty acid oxidation (double bond on odd num. carbon), peroxisomal | 8 NAD + 7 O2 + 8 CoA + Octadecenoyl-CoA + 8 H2O ⇌ 8 NADH + 9 Acetyl-CoA + 7 H2O2 + 9 H+ | cytosol | - | - | -
rxn09469_c: Fatty acid oxidation (double bond on odd num. carbon), peroxisomal | Hexadecenoyl-CoA + 7 H2O + 7 NAD + 6 O2 + 7 CoA ⇌ 7 NADH + 8 Acetyl-CoA + 6 H2O2 + 8 H+ | cytosol | - | - | -
rxn10030_c: b-ketoacyl synthetase (n-C18:1) | 15 NADPH + Acetyl-CoA + 22 H+ + 8 Malonyl-CoA ⇌ octadecenoate + 7 H2O + 15 NADP + 9 CoA + 8 CO2 | cytosol | - | - | -
rxn33907_c: (18:1) Desaturase | NADH + O2 + H+ + ocdca ⇌ 2 H2O + NAD + octadecenoate | cytosol | 1.14.99.- | - | -
rxn39075_c: Episterol Ester Hydrolase, Yeast-Specific (Extracellular) | H2O + 0.01 episterol ester, yeast-specific ⇌ 0.655 hexadecenoate + H+ + 0.02 Palmitate + 0.03 ocdca + 0.015 Myristic acid + 0.01 Episterol + 0.01 hexacosanoate + 0.27 octadecenoate | cytosol | - | - | -
rxn11305_c: rxn11305 | Palmitate + ATP + 8 NAD + 8 CoA + 8 FAD → 8 NADH + PPi + AMP + 8 Acetyl-CoA + 8 H+ + 8 FADH2 | cytosol | - | - | -
rxn09464_c: Fatty acid oxidation (double bonds on odd num. carbon), peroxisomal | 8 H2O + 8 NAD + 6 O2 + 8 CoA + Octadecynoyl-CoA ⇌ 8 NADH + 9 Acetyl-CoA + 6 H2O2 + 9 H+ | cytosol | - | - | -
cofactor_rxn: Cofactor Pool | 0.005 Thiamin + 0.005 Co2+ + 0.005 Fe2+ + 0.005 BIOT + 0.005 PAN + 0.005 Pyridoxol + 0.005 Folate + 0.005 Nicotinamide + 0.005 ABEE + 0.005 Riboflavin + 0.005 Mn2+ + 0.005 Mg + 0.005 Na+ + 0.005 Ca2+ + 0.005 K+ + 0.005 Cl- + 0.005 Acetyl-CoA + 0.0005 CoA + 0.0005 FAD + 0.005 NAD + 0.005 NADH + 0.005 NADP + 0.005 NADPH + 0.005 ATP + 0.005 ADP + 0.5 Phosphate + 0.005 PPi + 0.005 GTP + 0.005 GDP → Cofactor Pool | cytosol | - | - | -
biomass_GmNeg: Biomass Reaction | 0.4 Protein biosynthesis + 0.15 RNA transcription + 0.05 DNA replication + 0.05 Lipid + 0.2 Cofactor Pool + 20 H2O + 20 ATP → Biomass + 20 ADP + 20 Phosphate | cytosol | - | - | -
rxn09163_c: Phospholipase A2 (phosphatidylglycerol, n-C18:0) (periplasm) | H2O + Phosphatidylglycerol dioctadecanoyl ⇌ ocdca + 1-Acyl-sn-glycero-3-phosphoglycerol octadecanoyl + H+ | cytosol | 3.1.1.4 | - | -
rxn08815_c: Lysophospholipase L1 (2-acylglycerophosphoglycerol, n-C18:0) (periplasm) | 1-Acyl-sn-glycero-3-phosphoglycerol octadecanoyl + H2O ⇌ H+ + ocdca + Glycerophosphoglycerol | cytosol | 3.1.1.5 | - | -
rxn09145_c: Phospholipase A2 (phosphatidate, n-C14:0) (periplasm) | 1,2-ditetradecanoyl-sn-glycerol 3-phosphate + H2O ⇌ Myristic acid + 1-tetradecanoyl-sn-glycerol 3-phosphate + 2 H+ | cytosol | 3.1.1.4 | - | -
rxn08797_c: Lysophospholipase L1 (2-acylglycerophosphotidate, n-C14:0) (periplasm) | H2O + 1-tetradecanoyl-sn-glycerol 3-phosphate ⇌ H+ + Glycerol-3-phosphate + Myristic acid | cytosol | 3.1.1.5 | - | -
rxn10202_c: Glycerol-3-Phosphate: Acyl-Coa Acyltransferase (16:0) | Palmitoyl-CoA + H+ + Glycerol-3-phosphate ⇌ 1-hexadecanoyl-sn-glycerol 3-phosphate + CoA | cytosol | 2.3.1.15 | - | -
rxn10211_c: palmitoyl-1-acylglycerol-3-phosphate O-acyltransferase | Palmitoyl-CoA + 1-hexadecanoyl-sn-glycerol 3-phosphate ⇌ CoA + 1,2-dihexadecanoyl-sn-glycerol 3-phosphate | cytosol | 2.3.1.51 | - | -
rxn08297_c: diacylglycerol kinase (n-C16:0) | ATP + 1,2-Diacyl-sn-glycerol dihexadecanoyl ⇌ 1,2-dihexadecanoyl-sn-glycerol 3-phosphate + ADP | cytosol | 2.7.1.107 | - | -
rxn09548_c: glycerol 3-phosphate acyltransferase (glycerol 3-phosphate), yeast-specific | 0.05 strcoa + 0.02 Decanoyl-CoA + 0.09 Octadecynoyl-CoA + Glycerol-3-phosphate + 0.27 Palmitoyl-CoA + 0.06 Lauroyl-CoA + 0.1 Myristoyl-CoA + 0.17 Hexadecenoyl-CoA + 0.24 Octadecenoyl-CoA ⇌ 0.01 1-Acyl-sn-glycerol 3-phosphate + CoA | cytosol | - | - | -
rxn14401_c: acyl-ACP:sn-glycerol-3-phosphate 1-O-acyltransferase | Acyl-[acyl-carrier protein] + Glycerol-3-phosphate ⇌ 1-Acyl-sn-glycerol 3-phosphate + ACP | cytosol | 2.3.1.15 | - | -
rxn14402_c: acyl-ACP:1-acyl-sn-glycerol-3-phosphate 2-O-acyltransferase | 1-Acyl-sn-glycerol 3-phosphate + Acyl-[acyl-carrier protein] ⇌ 1,2-diacyl-sn-glycerol 3-phosphate + ACP | cytosol | 2.3.1.51 | - | -
rxn05272_c: PHCYT_BS | CTP + H+ + 0.01 1,2-diacyl-sn-glycerol 3-phosphate ⇌ PPi + 0.01 CDP-diacylglycerol | cytosol | 2.7.7.41 | - | -
rxn09536_c: phosphatidylinositol synthase, yeast-specific | L-Inositol + 0.01 CDP-diacylglycerol ⇌ CMP + 0.01 1-Phosphatidyl-myo-inositol | cytosol | - | - | -
rxn10633_c: phospholipase C | 1-Phosphatidyl-myo-inositol + H2O ⇌ Inositol 1-phosphate + 1,2-Diacyl-sn-glycerol dihexadecanoyl + H+ | cytosol | - | - | -
rxn10280_c: palmitoyl-UDP-glucosyltransferase (monoglucosyl) | UDP-glucose + 1,2-Diacyl-sn-glycerol dihexadecanoyl ⇌ Monoglucosyl-1,2 dipalmitoylglycerol + UDP | cytosol | - | - | -
lipid_rxn: Lipid composition | 0.005 Phosphatidylglycerophosphate ditetradecanoyl + 0.005 Phosphatidylglycerophosphate dihexadecanoyl + 0.005 Diglucosyl-1,2 dipalmitoylglycerol + 0.005 Diglucosyl-1,2 dimyristoylglycerol + 0.005 Monoglucosyl-1,2 dimyristoylglycerol + 0.005 Phosphatidylglycerol dioctadecanoyl + 0.005 Monoglucosyl-1,2 dipalmitoylglycerol → Lipid | cytosol | - | - | -
rxn10271_c: palmitoyl-UDP-glucosyltransferase (diglucosyl) | UDP-glucose + Monoglucosyl-1,2 dipalmitoylglycerol ⇌ UDP + Diglucosyl-1,2 dipalmitoylglycerol | cytosol | - | - | -
rxn10737_c: CDP diacylglycerol inositon 3-phosphatidyltransferase | L-Inositol + CDP-1,2-dihexadecanoylglycerol ⇌ CMP + H+ + 1-Phosphatidyl-myo-inositol | cytosol | - | - | -
rxn11197_c: acyl carrier protein phosphodiesterase | H2O + ACP ⇌ Phosphopantetheine | cytosol | - | - | -
rxn02162_c: ATP:pantothenate 4'-phosphotransferase | Phosphopantetheine + ADP → PAN + ATP | cytosol | 2.7.1.33 | - | -
rxn43204_c | ATP + L-Threonine + ACP ⇌ PPi + AMP | cytosol | - | - | -
rxn00613_c: sn-glycerol-3-phosphate:NADP+ 1-oxidoreductase | NADP + Glycerol-3-phosphate ⇌ Glyceraldehyde3-phosphate + NADPH + H+ | cytosol | 1.1.1.177 | - | -
rxn09111_c: Phosphatidylglycerol synthase (n-C16:0) | Glycerol-3-phosphate + CDP-1,2-dihexadecanoylglycerol ⇌ CMP + Phosphatidylglycerophosphate dihexadecanoyl | cytosol | 2.7.8.5 | - | -
rxn10203_c: myristoyl-glycerol-3-phosphate O-acyltransferase | Glycerol-3-phosphate + Myristoyl-CoA ⇌ CoA + 1-tetradecanoyl-sn-glycerol 3-phosphate | cytosol | 2.3.1.15 | - | -
rxn09109_c: Phosphatidylglycerol synthase (n-C14:0) | Glycerol-3-phosphate + CDP-1,2-ditetradecanoylglycerol ⇌ CMP + Phosphatidylglycerophosphate ditetradecanoyl | cytosol | 2.7.8.5 | - | -
rxn10665_c: fatty acid synthase (n-C16:1) | 3 NADPH + O2 + 4 H+ + Malonyl-CoA + Myristic acid ⇌ 3 H2O + 3 NADP + CoA + CO2 + hexadecenoate | cytosol | - | - | -
rxn13893_c: protoporphyrinogen oxidase anaerobic | ProtoporphyrinogenIX ⇌ Protoporphyrin + 6 H+ | cytosol | - | - | -
rxn09180_c: protoporphyrinogen oxidase (anaerobic) | 3 Fumarate + ProtoporphyrinogenIX ⇌ 3 Succinate + Protoporphyrin | cytosol | 1.3.3.4 | - | -
rxn28460_c: Protoporphyrinogen oxidase | 3 O2 + 6 H+ + ProtoporphyrinogenIX ⇌ 6 H2O + Protoporphyrin | cytosol | 1.3.3.4 | - | -
rxn00349_c: rxn00349 | L-Aspartate ⇌ alpha-Amino acid | cytosol | - | - | -
rxn04467_c: rxn04467 | Glycine ⇌ H+ + alpha-Amino acid | cytosol | - | - | -
rxn16505_c: flavin:NAD+ oxidoreductase | Red-NADPH-Hemoprotein-Reductases + NAD ⇌ Flavin + NADH + 2 H+ | cytosol | 1.5.1.36 | - | -
rxn01577_c: Valine:(S)-3-methyl-2-oxopentanoate aminotransferase | 3MOP + L-Valine ⇌ 3-Methyl-2-oxobutanoate + L-Isoleucine | cytosol | 2.6.1.32 | - | -
rxn05296_c: Protein synthesis (B. subtilis) | 0.7723 Glycine + 0.5051 L-Alanine + 0.6114 L-Lysine + 0.3653 L-Arginine + 0.2145 L-Methionine + 0.1028 L-Tryptophan + 0.3329 L-Phenylalanine + 0.2097 L-Tyrosine + 0.1073 L-Cysteine + 0.6555 L-Leucine + 0.1546 L-Histidine + 0.3041 L-Proline + 0.2801 L-Asparagine + 0.5807 L-Valine + 0.3526 L-Threonine + 0.5107 L-Isoleucine + 0.4928 L-Glutamate + 0.2801 L-Aspartate + 0.4928 L-Glutamine + 0.4091 L-Serine ⇌ Protein | cytosol | - | - | -
rxn06646_c: Ubiquitin Thiolesterase Otubain-Like Protein | N6,N6,N6-Trimethyl-L-lysine + Protein ⇌ Protein N6,N6,N6-trimethyl-L-lysine + H2O | cytosol | 3.4.-.- | - | -
rxn05787_c: rxn05787 | Protein ⇌ L-Glutamyl-tRNA-Glu | cytosol | - | - | -
rxn13032_c: Glutamyl-tRNA synthetase, mitochondrial | ATP + L-Glutamate ⇌ L-Glutamyl-tRNA-Glu + PPi + AMP | cytosol | - | - | -
protein_rxn: Protein biosynthesis | 0.5 L-Alanine + 0.25 L-Arginine + 0.5 L-Asparagine + 0.5 L-Aspartate + 0.05 L-Cysteine + 0.25 L-Glutamine + 0.5 L-Glutamate + 0.5 Glycine + 0.05 L-Histidine + 0.5 L-Isoleucine + 0.5 L-Leucine + 0.5 L-Lysine + 0.25 L-Methionine + 0.5 L-Phenylalanine + 0.25 L-Proline + 0.5 L-Serine + 0.5 L-Threonine + 0.05 L-Tryptophan + 0.25 L-Tyrosine + 0.5 L-Valine + H2O + 20 ATP → Protein biosynthesis + 20 ADP + 20 Phosphate | cytosol | - | - | -
rxn11347_c: Aminotransferase | L-Methionine + 3MOP ⇌ L-Isoleucine + 4-methylthio 2-oxobutyrate | cytosol | - | - | -
rxn09950_c: 2-keto-4-methylthiobutyrate transamination | 4-methylthio 2-oxobutyrate + L-Aspartate ⇌ Oxaloacetate + L-Methionine | cytosol | - | - | -
rxn30247_c: aminopeptidase (met-ala) | L-met-L-ala + H2O ⇌ L-Alanine + L-Methionine | cytosol | - | - | -
rxn38907_c: Ornithine Ketoacid Aminotransferase | Pyruvate + Ornithine ⇌ L-Alanine + L-Glutamate5-semialdehyde | cytosol | 2.6.1.13 | - | -
rxn38908_c: Ornithine Ketoacid Aminotransferase | Ornithine + p-hydroxyphenylpyruvate ⇌ L-Glutamate5-semialdehyde + L-Tyrosine | cytosol | 2.6.1.13 | - | -
rxn45871_c | ADP + Phosphate + L-Glutamate5-semialdehyde → ATP + NADPH + L-Glutamate + H+ | cytosol | - | - | -
rxn11204_c: Aminotransferase | L-Tryptophan + 4-methylthio 2-oxobutyrate → L-Methionine + p-hydroxyphenylpyruvate | cytosol | - | - | -
rxn30813_c: RXN-2946 | Indoleacetate + L-Aspartate ⇌ (2S)-2-[2-(1H-indol-3-yl)acetamido]butanedioate + H2O | cytosol | - | - | -
rxn02570_c: Hydrogen selenide:NADP+ oxidoreductase | Selenide + 3 H2O + 4 NADP ⇌ Selenite + 4 NADPH + 3 H+ | cytosol | 1.8.1.2 | - | -
rxn06418_c: Hydrogen selenide:NADP+ oxidoreductase | 3 H2O + 3 NADPH + Selenide ⇌ 3 NADP + 10 H+ + Selenite | cytosol | 1.8.1.2 | - | -
rxn05263_c: Minor Teichoic Acid Synthesis (N=30) | 30 UDP-glucose + 30 UDP-N-acetyl-D-galactosamine + 30 H2O ⇌ tcam + 30 UDP + 30 UMP + 60 H+ | cytosol | - | - | -
rxn10197_c: TECA4S | H2O + 30 UDP-glucose + 30 UDP-N-acetyl-D-galactosamine ⇌ 30 UDP + 30 H+ + 30 UMP + tcam | cytosol | - | - | -
rxn44853_c | TTP + 2 H2O → dTMP + 2 Phosphate + 3 H+ | cytosol | - | - | -
rxn11296_c: DNA biosynthesis | 17.7 dGMP + 337.2 ATP + 17.7 dCMP + 32.3 dAMP + 32.3 dTMP ⇌ 100 DNA + 337.2 ADP + 337.2 Phosphate | cytosol | - | - | -
rxn05294_c: DNA synthesis | 0.884 dATP + 0.6692 dGTP + 0.6684 dCTP + 0.8807 TTP ⇌ DNA + 3.1023 PPi | cytosol | - | - | -
rxn08200_c: CDP-Diacylglycerol pyrophostatase (n-C14:0) | CDP-1,2-ditetradecanoylglycerol + H2O ⇌ CMP + H+ + 1,2-ditetradecanoyl-sn-glycerol 3-phosphate | cytosol | 3.6.1.26 | - | -
rxn08295_c: diacylglycerol kinase (n-C14:0) | 1,2-Diacyl-sn-glycerol ditetradecanoyl + ATP ⇌ ADP + 1,2-ditetradecanoyl-sn-glycerol 3-phosphate | cytosol | 2.7.1.107 | - | -
rxn10427_c: adenylate kinase (d form) | dATP + dAMP + H+ ⇌ 2 dADP | cytosol | - | - | -
rxn12071_c: rxn12071 | Cadaverine ⇌ Lupanine | cytosol | - | - | -
rxn41564_c | Phosphoenolpyruvate + Phosphate + H+ ⇌ Pyruvate + PPi | cytosol | - | - | -
rxn42761_c | dCTP + 2 H2O → dCMP + 2 Phosphate + 3 H+ | cytosol | - | - | -
dna_rxn: DNA replication | 0.5 dGTP + dATP + 0.5 dCTP + TTP + 4 ATP + H2O → DNA replication + 4 ADP + 4 Phosphate + PPi | cytosol | - | - | -
rxn05284_c: UGT2_BS | 3 UDP-glucose + 0.01 1,2-Diacyl-sn-glycerol ⇌ 0.01 t12dg_BS + 3 UDP + 3 H+ | cytosol | - | - | -
rxn12669_c: UDP-glucosyltransferase (triglucosyl) | d12dg_BS + UDP-glucose ⇌ t12dg_BS + UDP + H+ | cytosol | - | - | -
rxn05747_c: Quinone Reductase | Menaquinone 7 + NADH + H+ ⇌ mql7 + NAD | cytosol | 1.6.5.2, 1.6.5.3 | - | -
rxn06288_c: Hydrogen:quinone oxidoreductase | mql7 + H2 ⇌ Menaquinol | cytosol | 1.12.5.1 | - | -
rxn31385_c: Ferrocytochrome C Oxygen Oxidoreductase | 3 O2 + 12 H+ + 4 Cytochrome c2+ ⇌ 6 H2O + 4 Cytochrome c3+ | cytosol | - | - | -
rxn34162_c: JM_Cre_739 | ⇌ ADP + GTP | cytosol | - | - | -
rxn12667_c: UDP-glucosyltransferase (monoglucosyl) | UDP-glucose + 1,2-Diacyl-sn-glycerol ⇌ m12dg_BS + UDP + H+ | cytosol | - | - | -
rxn12668_c: UDP-glucosyltransferase (diglucosyl) | UDP-glucose + m12dg_BS ⇌ UDP + H+ + d12dg_BS | cytosol | - | - | -
rxn12868_c: Biotin synthase | H2O + ATP + 2 NAD + H2S + Dethiobiotin → 2 NADH + PPi + AMP + 3 H+ + BIOT | cytosol | - | - | -
rxn13341_c: cytochrome P450 lanosterol 14-alpha-demethylase (NAD) | Lanosterol + 3 NADH + 3 O2 + 2 H+ ⇌ 4,4-dimethylcholesta-8,14,24-trienol + 4 H2O + 3 NAD + Formate | cytosol | - | - | -
rxn12907_c: Cytochrome P450 51 | NADPH + O2 + Lanosterol ⇌ NADP + 4,4-dimethylcholesta-8,14,24-trienol | cytosol | - | - | -
rxn07060_c: rxn07060 | H2O → L-Serine | cytosol | 3.2.1.110 | - | -
rxn18920_c: 4-Aminobenzoate Hydroxylase | ABEE + O2 + 2 H+ + NADH-P-OR-NOP ⇌ H2O + CO2 + p-Aminophenol + NAD(P)+ | cytosol | 1.14.13.27 | - | -
rxn20769_c: Nitric Oxide,Nad(P)H:Oxygen Oxidoreductase | NADH-P-OR-NOP + 2 O2 + 2 NO ⇌ 2 Nitrate + NAD(P)+ + H+ | cytosol | 1.14.12.17 | - | -
rxn16597_c: Nitrite:Nitrite Oxidoreductase | 3 Nitrite ⇌ H2O + H+ + Nitrate + 2 NO | cytosol | 1.7.6.1 | - | -
rxn05795_c: Nitric-oxide:(acceptor) oxidoreductase | A + 2 H2O + 2 NO ⇌ AH2 + 2 Nitrite | cytosol | 1.7.2.1 | - | -
rxn28196_c: RXN-1161 | Nitrite + 6 Reduced-ferredoxins ⇌ H2O + NH3 + 6 Oxidized-ferredoxins | cytosol | 1.7.7.- | - | -
rxn31085_c: SULFITE-REDUCTASE-(FERREDOXIN)-RXN | H2S + 6 Oxidized-ferredoxins ⇌ Sulfite + 6 Reduced-ferredoxins | cytosol | - | - | -
rxn41598_c | 40 H2O + 40 ATP + N2 + 12 Reduced-ferredoxins ⇌ 40 ADP + 40 Phosphate + 2 NH3 + 26 H+ + 3 H2 + 12 Oxidized-ferredoxins | cytosol | 1.18.6.2 | - | -
rxn16350_c: hydrogen:NAD+, ferredoxin oxidoreductase | 2 H2 + NAD + 2 Oxidizedferredoxin ⇌ NADH + 3 H+ + 2 Reducedferredoxin | cytosol | 1.12.1.4 | - | -
rxn31414_c: Ferredoxin Nadp Oxidoreductase | 5 NADP + 3 Reducedferredoxin + 5 H+ ⇌ 5 NADPH + 3 Oxidizedferredoxin | cytosol | - | - | -
rxn40643_c | 3 Reduced-flavodoxins + 4 O2 + 2 L-Arginine + 4 H+ ⇌ 3 Oxidized-flavodoxins + 4 H2O + 2 Citrulline + 2 NO | cytosol | 1.14.14.47 | - | -
rxn29991_c: argininosuccinate synthase | Citrulline + ATP + L-Aspartate ⇌ PPi + AMP + 2 H+ + N(omega)-(L-Arginino)succinate | cytosol | 6.3.4.5 | - | -
rxn29990_c: argininosuccinate lyase | N(omega)-(L-Arginino)succinate ⇌ Fumarate + L-Arginine | cytosol | 4.3.2.1 | - | -
rxn03991_c: nitric oxide, NADPH2:oxygen oxidoreductase | NADPH + 2 O2 + 2 NO → NADP + H+ + 2 Nitrate | cytosol | 1.14.12.17 | - | -
rxn30245_c: aminopeptidase (gly-asn) | gly-L-asn + H2O ⇌ Glycine + L-Asparagine | cytosol | - | - | -
rxn23650_c: Glycine/Sarcosine/Dimethylglycine N-Methyltransferase | 3 S-Adenosyl-L-methionine + Glycine ⇌ 3 S-Adenosyl-homocysteine + 3 H+ + BET | cytosol | 2.1.1.162 | - | -
rxn11546_c: rxn11546 | Glycine ⇌ CO2 + 4 H+ + HCN | cytosol | - | - | -
rxn41180_c | GDP → GTP + dGMP | cytosol | 2.7.4.M1 | - | -
rna_rxn: RNA transcription | 0.5 CTP + 0.5 UTP + 2 ATP + 0.5 GTP + H2O → RNA transcription + 2 ADP + 2 Phosphate + PPi | cytosol | - | - | -
rxn05017_c: acyl-CoA:malonyl-CoA C-acyltransferase (decarboxylating, oxoacyl- | Dihydromonacolin L → 11 NADPH + S-Adenosyl-L-methionine + Acetyl-CoA + 10 H+ + 8 Malonyl-CoA | cytosol | 2.3.1.161 | - | -
rxn13428_c: biotin-synthase--ala-L-producing | 2 S-Adenosyl-L-methionine + L-Cysteine + Dethiobiotin → BIOT + 2 Deoxyadenosine + L-Alanine + 2 L-Methionine | cytosol | - | - | -
rxn09435_c: fatty-acyl-CoA synthase (n-C14:0CoA) | Malonyl-CoA + Lauroyl-CoA + 2 NADPH + 3 H+ → Myristoyl-CoA + H2O + 2 NADP + CoA + CO2 | cytosol | - | - | -
rxn04343_c: rxn04343 | Isobutyryl-CoA + 5 Methylmalonyl-CoA + 7 Malonyl-CoA ⇌ 6,8a-Seco-6,8a-deoxy-5-oxoavermectin ''2b'' aglycone + 13 CoA + 12 CO2 | cytosol | - | - | -
rxn09438_c: fatty-acyl-CoA synthase (n-C12:0CoA) | 2 NADPH + 3 H+ + Malonyl-CoA + Decanoyl-CoA → H2O + 2 NADP + CoA + CO2 + Lauroyl-CoA | cytosol | - | - | -
rxn10281_c: myristoyl-UDP-glucosyltransferase (monoglucosyl) | UDP-glucose + 1,2-Diacyl-sn-glycerol ditetradecanoyl ⇌ UDP + Monoglucosyl-1,2 dimyristoylglycerol | cytosol | - | - | -
rxn10272_c: myristoyl-UDP-glucosyltransferase (diglucosyl) | UDP-glucose + Monoglucosyl-1,2 dimyristoylglycerol ⇌ UDP + Diglucosyl-1,2 dimyristoylglycerol | cytosol | - | - | -
rxn18910_c: Sodium Pump | H2O [extracellular] + ATP [cytosol] + 2 K+ [extracellular] + 3 Na+ [extracellular] ⇌ 3 Na+ [cytosol] + ADP [cytosol] + Phosphate [cytosol] + H+ [cytosol] + 2 K+ [cytosol] | several | 3.6.3.9, 7.2.2.l | - | -
rxn33855_c: Succinate--CoA Ligase (GDP Forming) | GDP + Succinyl-CoA → CoA + Succinate + GTP | cytosol | 6.2.1.4 | - | -
rxn30136_c: Imidazoleglycerol-phosphate dehydratase | episterol ester, yeast-specific ⇌ H2O + imidazole acetol-phosphate | cytosol | - | - | -
rxn10213_c: stearoyl-1-acylglycerol-3-phosphate O-acyltransferase | 1-octadecanoyl-sn-glycerol 3-phosphate + H+ + strcoa ⇌ CoA + 1,2-dioctadecanoyl-sn-glycerol 3-phosphate | cytosol | 2.3.1.51 | - | -
rxn08224_c: cardiolipin hydrolase (periplasm, n-C18:0) | cardiolipin tetraoctadecanoyl + H2O ⇌ 1,2-dioctadecanoyl-sn-glycerol 3-phosphate + Phosphatidylglycerol dioctadecanoyl | cytosol | - | - | -
rxn08231_c: cardiolipin synthase (periplasmic, n-C18:0) | 2 Phosphatidylglycerol dioctadecanoyl ⇌ Glycerol + cardiolipin tetraoctadecanoyl | cytosol | - | - | -
rxn47591_c | NAD ⇌ Nicotinamide + N1-(beta-D-ribosyl)adenosine 5'(P1),5''(P2)-cyclic diphosphate | cytosol | - | - | -
rxn47816_c | N1-(beta-D-ribosyl)adenosine 5'(P1),5''(P2)-cyclic diphosphate + H2O ⇌ Phosphoribosyl-AMP + 3 H+ | cytosol | - | - | -
rxn09632_c: thiamin diphosphatase, extracellular | 2 H2O + TPP → 2 Phosphate + 2 H+ + Thiamin | cytosol | - | - | -
rxn15366_c: R02818 | L-Cysteine → L-Serine | cytosol | - | - | -
rxn31388_c: Urea Amidohydrolase | 2 H2O + 2 Urea → 2 CO2 + 3 NH3 | cytosol | - | - | -
rxn45360_c | Dichloroacetate + H2O ⇌ Glyoxalate + 2 H+ + 2 Cl- | cytosol | - | - | -
rxn47850_c | Cl- + Oxidized glutathione + H+ + Quinol ⇌ 2 GSH | cytosol | - | - | -
rxn09989_c: Maltodextrin glucosidase (dextrin) | Dextrin + 5 H2O ⇌ 6 D-Glucose | cytosol | - | - | -
rxn06661_c: citrate:N6-acetyl-N6-hydroxy-L-lysine ligase (ADP-forming) | Citrate + 2 N6-Acetyl-N6-hydroxylysine + 2 H2O + 4 ATP → Aerobactin + 4 ADP + 4 Phosphate + 4 H+ | cytosol | 6.3.2.27 | - | -
rxn03028_c: citrate:N6-acetyl-N6-hydroxy-L-lysine ligase (ADP-forming) | Aerobactin + 4 ADP → 2 H2O + 4 ATP + Citrate + 2 N6-Acetyl-N6-hydroxylysine | cytosol | 6.3.2.27 | - | -